A KEGG organism pathway
Organism: Candidatus Kinetoplastidibacterium crithidiae (ex Angomonas deanei ATCC 30255) (Prokaryotes > Bacteria > Betaproteobacteria > Kinetoplastidibacterium)
Genes are placed on KEGG's reference pathway by orthology. The organism may not use every step.

Reaction sequence 1 (genes listed for only part of it):
(1) L-Aspartate => 4-Phospho-L-aspartate. ATP + L-Aspartate <=> ADP + 4-Phospho-L-aspartate (R00480, EC 2.7.2.4). Catalysed by aspartate kinase: CKCE_0782.
(2) 4-Phospho-L-aspartate => L-Aspartate 4-semialdehyde. L-Aspartate 4-semialdehyde + Orthophosphate + NADP+ <=> 4-Phospho-L-aspartate + NADPH + H+ (R02291, EC 1.2.1.11). Catalysed by aspartate-semialdehyde dehydrogenase: CKCE_0405.
(3) L-Aspartate 4-semialdehyde <=> L-Homoserine. L-Homoserine + NAD+ <=> L-Aspartate 4-semialdehyde + NADH + H+ (R01773, EC 1.1.1.3). Catalysed by homoserine dehydrogenase: CKCE_0253. Alternatively: L-Homoserine + NADP+ <=> L-Aspartate 4-semialdehyde + NADPH + H+ (R01775, EC 1.1.1.3). Catalysed by homoserine dehydrogenase: CKCE_0253.
(4) L-Homoserine => O-Phospho-L-homoserine. Reaction R01771. No gene is listed for this step.
(5) O-Phospho-L-homoserine => L-Threonine. Reaction R01466. No gene is listed for this step.

Further reactions:
- Glycine <=> L-Serine. 5,10-Methylenetetrahydrofolate + Glycine + H2O <=> Tetrahydrofolate + L-Serine (R00945, EC 2.1.2.1). Catalysed by glycine hydroxymethyltransferase: glyA (CKCE_0459).
- L-Serine => Pyruvate. L-Serine <=> Pyruvate + Ammonia (R00220, EC 4.3.1.19). Catalysed by threonine dehydratase: CKCE_0501.
- 3-Phosphonooxypyruvate <=> O-Phospho-L-serine. O-Phospho-L-serine + 2-Oxoglutarate <=> 3-Phosphonooxypyruvate + L-Glutamate (R04173, EC 2.6.1.52). Catalysed by phosphoserine aminotransferase: serC (CKCE_0185).
- Dihydrolipoylprotein => Lipoylprotein. Dihydrolipoylprotein + NAD+ <=> Lipoylprotein + NADH + H+ (R03815, EC 1.8.1.4). Catalysed by dihydrolipoyl dehydrogenase: odhL (CKCE_0179), CKCE_0325.
- L-Threonine => 2-Oxobutanoate. L-Threonine <=> 2-Oxobutanoate + Ammonia (R00996, EC 4.3.1.19). Catalysed by threonine dehydratase: CKCE_0501.
- L-Serine => Phosphatidylserine. CDP-diacylglycerol + L-Serine <=> CMP + Phosphatidylserine (R01800, EC 2.7.8.8). Catalysed by CDP-diacylglycerol---serine O-phosphatidyltransferase: pssA (CKCE_0104).
- L-Serine => L-Tryptophan. L-Serine + Indoleglycerol phosphate <=> L-Tryptophan + D-Glyceraldehyde 3-phosphate + H2O (R02722, EC 4.2.1.20). Catalysed by tryptophan synthase alpha chain: CKCE_0144; tryptophan synthase beta chain: trpB (CKCE_0143).
- 2-Phospho-D-glycerate <=> 3-Phospho-D-glycerate (R01518, EC 5.4.2.11). Catalysed by 2,3-bisphosphoglycerate-dependent phosphoglycerate mutase: CKCE_0490.

This pathway is Glycine, serine and threonine metabolism - Candidatus Kinetoplastidibacterium crithidiae (ex Angomonas deanei ATCC 30255).
KEGG pathway kci00260
Class: Metabolism > Amino acid metabolism
